curcuminoid biosynthesis in an organism or community that the file does not name
Subsystem of filtered-Reactions.tbl (DriesClose/Validation-PaRMMoSaHN), a genome-scale metabolic model of an organism or community that the file does not name. It holds 3 reactions and 1 gene.

1. S-Adenosyl-L-methionine:caffeoyl-CoA 3-O-methyltransferase, EC 2.1.1.104
   S-Adenosyl-L-methionine + Caffeoyl-CoA <-> H+ + S-Adenosyl-homocysteine + Feruloyl-CoA  (cytosol)
   Genes: EABAIN_09330

2. S-adenosyl-L-methionine:caffeoyl-CoA 3-O-methyltransferase, EC 2.1.1.104
   S-Adenosyl-L-methionine + 5-Hydroxyferuloyl-CoA <-> 2 H+ + S-Adenosyl-homocysteine + Sinapoyl-CoA  (cytosol)
   Genes: EABAIN_09330

3. Ferulate:CoA ligase (AMP-forming), EC 6.2.1.34
   ATP + CoA + Ferulate -> PPi + H+ + AMP + Feruloyl-CoA  (cytosol)